Pathway: Biosynthesis of secondary metabolites - Treponema pallidum subsp. pertenue CDC2
KEGG pathway tpc01110
Organism: Treponema pallidum subsp. pertenue CDC2 (Prokaryotes > Bacteria > Spirochaetota > Treponema)
Projected from a reference pathway through KEGG orthologs, so not all of it need apply to this organism.
Class: Pathway map

## C5 isoprenoid biosynthesis, non-mevalonate pathway (module M00096, partly present)
1) D-Glyceraldehyde 3-phosphate + Pyruvate <=> 1-Deoxy-D-xylulose 5-phosphate. Pyruvate + D-Glyceraldehyde 3-phosphate <=> 1-Deoxy-D-xylulose 5-phosphate + CO2 (R05636, EC 2.2.1.7). Catalysed by 1-deoxy-D-xylulose-5-phosphate synthase: dxs (TPECDC2_0824).
2) 1-Deoxy-D-xylulose 5-phosphate <=> 2-C-Methyl-D-erythritol 4-phosphate. 2-C-Methyl-D-erythritol 4-phosphate + NADP+ <=> 1-Deoxy-D-xylulose 5-phosphate + NADPH + H+ (R05688, EC 1.1.1.267). Catalysed by 1-deoxy-D-xylulose-5-phosphate reductoisomerase: dxr (TPECDC2_0601).
3) 2-C-Methyl-D-erythritol 4-phosphate <=> 4-(Cytidine 5'-diphospho)-2-C-methyl-D-erythritol. 2-C-Methyl-D-erythritol 4-phosphate + CTP <=> 4-(Cytidine 5'-diphospho)-2-C-methyl-D-erythritol + Diphosphate (R05633, EC 2.7.7.60). Catalysed by 2-C-methyl-D-erythritol 4-phosphate cytidylyltransferase / 2-C-methyl-D-erythritol 2,4-cyclodiphosphate synthase: ispDF (TPECDC2_0512).
4) 4-(Cytidine 5'-diphospho)-2-C-methyl-D-erythritol <=> 2-Phospho-4-(cytidine 5'-diphospho)-2-C-methyl-D-erythritol. 4-(Cytidine 5'-diphospho)-2-C-methyl-D-erythritol + ATP <=> 2-Phospho-4-(cytidine 5'-diphospho)-2-C-methyl-D-erythritol + ADP (R05634, EC 2.7.1.148). Catalysed by 4-diphosphocytidyl-2-C-methyl-D-erythritol kinase: ispE (TPECDC2_0371).
5) 2-Phospho-4-(cytidine 5'-diphospho)-2-C-methyl-D-erythritol <=> 2-C-Methyl-D-erythritol 2,4-cyclodiphosphate. 2-Phospho-4-(cytidine 5'-diphospho)-2-C-methyl-D-erythritol <=> 2-C-Methyl-D-erythritol 2,4-cyclodiphosphate + CMP (R05637, EC 4.6.1.12). Catalysed by 2-C-methyl-D-erythritol 4-phosphate cytidylyltransferase / 2-C-methyl-D-erythritol 2,4-cyclodiphosphate synthase: ispDF.
6) 2-C-Methyl-D-erythritol 2,4-cyclodiphosphate <=> 1-Hydroxy-2-methyl-2-butenyl 4-diphosphate. 2-C-Methyl-D-erythritol 2,4-cyclodiphosphate + 2 Reduced ferredoxin <=> 1-Hydroxy-2-methyl-2-butenyl 4-diphosphate + H2O + 2 Oxidized ferredoxin (R08689, EC 1.17.7.1). Catalysed by (E)-4-hydroxy-3-methylbut-2-enyl-diphosphate synthase: ispG (TPECDC2_0446). Alternatively: 1-Hydroxy-2-methyl-2-butenyl 4-diphosphate + H2O + Oxidized flavodoxin <=> 2-C-Methyl-D-erythritol 2,4-cyclodiphosphate + Reduced flavodoxin (R10859, EC 1.17.7.3). Catalysed by (E)-4-hydroxy-3-methylbut-2-enyl-diphosphate synthase: ispG.
7) 1-Hydroxy-2-methyl-2-butenyl 4-diphosphate <=> Isopentenyl diphosphate. 1-Hydroxy-2-methyl-2-butenyl 4-diphosphate + 2 Reduced ferredoxin + 2 H+ <=> Isopentenyl diphosphate + 2 Oxidized ferredoxin + H2O (R05884, EC 1.17.7.4). Catalysed by 4-hydroxy-3-methylbut-2-en-1-yl diphosphate reductase: ispH (TPECDC2_0547).
8) Isopentenyl diphosphate <=> Dimethylallyl diphosphate. Reaction R01123. No gene is listed for this step.

## Further reactions
- L-Glutamate <=> L-Glutamyl-tRNA(Glu). tRNA(Glu) + L-Glutamate + ATP <=> L-Glutamyl-tRNA(Glu) + Diphosphate + AMP (R05578, EC 6.1.1.17). Catalysed by glutamyl-tRNA synthetase: gltX (TPECDC2_0673).
- 2-Phosphoglycolate <=> Glycolate. 2-Phosphoglycolate + H2O <=> Glycolate + Orthophosphate (R01334, EC 3.1.3.18). Catalysed by phosphoglycolate phosphatase: gph (TPECDC2_0554).
- Glycine <=> L-Serine. 5,10-Methylenetetrahydrofolate + Glycine + H2O <=> Tetrahydrofolate + L-Serine (R00945, EC 2.1.2.1). Catalysed by glycine hydroxymethyltransferase: glyA (TPECDC2_0329).
- Riboflavin <=> FMN. ATP + Riboflavin <=> ADP + FMN (R00549, EC 2.7.1.26). Catalysed by riboflavin kinase / FMN adenylyltransferase: ribF (TPECDC2_0888).
- FMN <=> FAD. ATP + FMN <=> Diphosphate + FAD (R00161, EC 2.7.7.2). Catalysed by riboflavin kinase / FMN adenylyltransferase: ribF.
- Anthraniloyl-CoA <=> 2-Methylquinolin-4-ol. Anthraniloyl-CoA + 2 Malonyl-CoA <=> 2-Methylquinolin-4-ol + 3 CO2 + 3 CoA (R12049, EC 2.3.1.-). Catalysed by acyl carrier protein: acpP (TPECDC2_0808).
- L-Methionine <=> S-Adenosyl-L-methionine. Orthophosphate + Diphosphate + S-Adenosyl-L-methionine <=> ATP + L-Methionine + H2O (R00177, EC 2.5.1.6). Catalysed by S-adenosylmethionine synthetase: metK (TPECDC2_0794).
- Amylose <=> Starch (R02110, EC 2.4.1.18). Catalysed by 1,4-alpha-glucan branching enzyme: TPECDC2_0358.
- Phenylpyruvate <=> L-Phenylalanine. L-Phenylalanine + 2-Oxoglutarate <=> Phenylpyruvate + L-Glutamate (R00694, EC 2.6.1.1). Catalysed by aspartate aminotransferase: TPECDC2_0223.
- trans,trans-Farnesyl diphosphate <=> di-trans,poly-cis-Undecaprenyl diphosphate. trans,trans-Farnesyl diphosphate + 8 Isopentenyl diphosphate <=> di-trans,poly-cis-Undecaprenyl diphosphate + 8 Diphosphate (R06447, EC 2.5.1.31). Catalysed by undecaprenyl diphosphate synthase: uppS (TPECDC2_0603).
- trans,trans-Farnesyl diphosphate <=> all-trans-Octaprenyl diphosphate. trans,trans-Farnesyl diphosphate + 5 Isopentenyl diphosphate <=> all-trans-Octaprenyl diphosphate + 5 Diphosphate (R09248, EC 2.5.1.90). Catalysed by octaprenyl-diphosphate synthase: TPECDC2_0683.
- L-Aspartate <=> Oxaloacetate. L-Aspartate + 2-Oxoglutarate <=> Oxaloacetate + L-Glutamate (R00355, EC 2.6.1.1). Catalysed by aspartate aminotransferase: TPECDC2_0223.
- Pyruvate <=> Acetyl-CoA. 2 Reduced ferredoxin + Acetyl-CoA + CO2 + 2 H+ <=> 2 Oxidized ferredoxin + Pyruvate + CoA (R01196, EC 1.2.7.1). Catalysed by pyruvate-ferredoxin/flavodoxin oxidoreductase: TPECDC2_0939.
- Oxaloacetate <=> Phosphoenolpyruvate. GTP + Oxaloacetate <=> GDP + Phosphoenolpyruvate + CO2 (R00431, EC 4.1.1.32). Catalysed by phosphoenolpyruvate carboxykinase (GTP): pckG (TPECDC2_0122).
- Oxaloacetate <=> Phosphoenolpyruvate. ITP + Oxaloacetate <=> IDP + Phosphoenolpyruvate + CO2 (R00726, EC 4.1.1.32). Catalysed by phosphoenolpyruvate carboxykinase (GTP): pckG.
- L-Tyrosine <=> 3-(4-Hydroxyphenyl)pyruvate. L-Tyrosine + 2-Oxoglutarate <=> 3-(4-Hydroxyphenyl)pyruvate + L-Glutamate (R00734, EC 2.6.1.1). Catalysed by aspartate aminotransferase: TPECDC2_0223.
- Dimethylallyl diphosphate <=> tRNA containing 6-isopentenyladenosine. Dimethylallyl diphosphate + tRNA adenine <=> Diphosphate + tRNA containing 6-isopentenyladenosine (R01122, EC 2.5.1.75). Catalysed by tRNA dimethylallyltransferase: miaA (TPECDC2_0637).
- Dimethylallyl diphosphate <=> 1-Hydroxy-2-methyl-2-butenyl 4-diphosphate. Dimethylallyl diphosphate + 2 Oxidized ferredoxin + H2O <=> 1-Hydroxy-2-methyl-2-butenyl 4-diphosphate + 2 Reduced ferredoxin + 2 H+ (R08210, EC 1.17.7.4). Catalysed by 4-hydroxy-3-methylbut-2-en-1-yl diphosphate reductase: ispH.
- L-Glutamate <=> 2-Oxoglutarate. 2 L-Glutamate + NADP+ <=> L-Glutamine + 2-Oxoglutarate + NADPH + H+ (R00114, EC 1.4.1.13). Catalysed by glutamate synthase (NADPH) small chain: gltD (TPECDC2_0735).
- L-Glutamate <=> L-Glutamyl 5-phosphate. ATP + L-Glutamate <=> ADP + L-Glutamyl 5-phosphate (R00239, EC 2.7.2.11). Catalysed by glutamate 5-kinase: proB (TPECDC2_0351).
- 3-Phospho-D-glycerate <=> 3-Phospho-D-glyceroyl phosphate. ATP + 3-Phospho-D-glycerate <=> ADP + 3-Phospho-D-glyceroyl phosphate (R01512, EC 2.7.2.3). Catalysed by phosphoglycerate kinase: pgk (TPECDC2_0538).
- 2-Phospho-D-glycerate <=> Phosphoenolpyruvate. 2-Phospho-D-glycerate <=> Phosphoenolpyruvate + H2O (R00658, EC 4.2.1.11). Catalysed by enolase 1/2/3: eno (TPECDC2_0817).
- 2-Phospho-D-glycerate <=> 3-Phospho-D-glycerate (R01518, EC 5.4.2.11). Catalysed by 2,3-bisphosphoglycerate-dependent phosphoglycerate mutase: TPECDC2_0168.
- L-Proline <=> (S)-1-Pyrroline-5-carboxylate. L-Proline + NAD+ <=> (S)-1-Pyrroline-5-carboxylate + NADH + H+ (R01248, EC 1.5.1.2). Catalysed by pyrroline-5-carboxylate reductase: proC (TPECDC2_0797).
- L-Proline <=> (S)-1-Pyrroline-5-carboxylate. L-Proline + NADP+ <=> (S)-1-Pyrroline-5-carboxylate + NADPH + H+ (R01251, EC 1.5.1.2). Catalysed by pyrroline-5-carboxylate reductase: proC.
- Phosphatidate <=> CDP-diacylglycerol. CTP + Phosphatidate <=> Diphosphate + CDP-diacylglycerol (R01799, EC 2.7.7.41). Catalysed by phosphatidate cytidylyltransferase: cdsA (TPECDC2_0602).
- Phosphatidate <=> 1-Acyl-sn-glycerol 3-phosphate. Phosphatidate + CoA <=> 1-Acyl-sn-glycerol 3-phosphate + Acyl-CoA (R02241, EC 2.3.1.51). Catalysed by 1-acyl-sn-glycerol-3-phosphate acyltransferase: TPECDC2_0361.
- ADP <=> ATP. ATP + NDP <=> ADP + Nucleoside triphosphate (R00331, EC 2.7.4.6). Catalysed by nucleoside-diphosphate kinase: ndk (TPECDC2_1010).
- L-Glutamate 5-semialdehyde <=> L-Glutamyl 5-phosphate. L-Glutamate 5-semialdehyde + Orthophosphate + NADP+ <=> L-Glutamyl 5-phosphate + NADPH + H+ (R03313, EC 1.2.1.41). Catalysed by glutamate-5-semialdehyde dehydrogenase: proA (TPECDC2_0350).
- sn-Glycerol 3-phosphate <=> Glycerone phosphate. sn-Glycerol 3-phosphate + NAD+ <=> Glycerone phosphate + NADH + H+ (R00842, EC 1.1.1.94). Catalysed by glycerol-3-phosphate dehydrogenase (NAD(P)+): gpsA (TPECDC2_1009).
- sn-Glycerol 3-phosphate <=> Glycerone phosphate. sn-Glycerol 3-phosphate + NADP+ <=> Glycerone phosphate + NADPH + H+ (R00844, EC 1.1.1.94). Catalysed by glycerol-3-phosphate dehydrogenase (NAD(P)+): gpsA.
- D-Ribulose 5-phosphate <=> D-Xylulose 5-phosphate (R01529, EC 5.1.3.1). Catalysed by ribulose-phosphate 3-epimerase: rpe (TPECDC2_0945).
- D-Fructose 6-phosphate <=> D-Fructose 1,6-bisphosphate. ATP + D-Fructose 6-phosphate <=> ADP + D-Fructose 1,6-bisphosphate (R00756, EC 2.7.1.11). Catalysed by 6-phosphofructokinase 1: pfk (TPECDC2_0108).
- D-Fructose 1,6-bisphosphate <=> Glycerone phosphate + D-Glyceraldehyde 3-phosphate (R01068, EC 4.1.2.13). Catalysed by fructose-bisphosphate aldolase, class II: fbaB (TPECDC2_0662).
- D-Glyceraldehyde 3-phosphate <=> Glycerone phosphate (R01015, EC 5.3.1.1). Catalysed by triosephosphate isomerase (TIM): tpiA (TPECDC2_0537).
- D-Glyceraldehyde 3-phosphate <=> 3-Phospho-D-glyceroyl phosphate. D-Glyceraldehyde 3-phosphate + Orthophosphate + NAD+ <=> 3-Phospho-D-glyceroyl phosphate + NADH + H+ (R01061, EC 1.2.1.12). Catalysed by glyceraldehyde 3-phosphate dehydrogenase (phosphorylating): gap (TPECDC2_0844).
- D-Glyceraldehyde 3-phosphate + D-Fructose 6-phosphate <=> D-Erythrose 4-phosphate + D-Xylulose 5-phosphate. D-Fructose 6-phosphate + D-Glyceraldehyde 3-phosphate <=> D-Erythrose 4-phosphate + D-Xylulose 5-phosphate (R01067, EC 2.2.1.1). Catalysed by transketolase: tktA (TPECDC2_0560).
- D-Glyceraldehyde 3-phosphate + Sedoheptulose 7-phosphate <=> D-Xylulose 5-phosphate + D-Ribose 5-phosphate. Sedoheptulose 7-phosphate + D-Glyceraldehyde 3-phosphate <=> D-Ribose 5-phosphate + D-Xylulose 5-phosphate (R01641, EC 2.2.1.1). Catalysed by transketolase: tktA.
- D-Ribose 5-phosphate <=> 5-Phospho-alpha-D-ribose 1-diphosphate. ATP + D-Ribose 5-phosphate <=> AMP + 5-Phospho-alpha-D-ribose 1-diphosphate (R01049, EC 2.7.6.1). Catalysed by ribose-phosphate pyrophosphokinase: prs (TPECDC2_0294).
- D-Ribose 5-phosphate <=> D-Ribulose 5-phosphate (R01056, EC 5.3.1.6). Catalysed by ribose 5-phosphate isomerase A: rpiA (TPECDC2_0616).
- D-Fructose 6-phosphate <=> D-Fructose 1,6-bisphosphate. Diphosphate + D-Fructose 6-phosphate <=> Orthophosphate + D-Fructose 1,6-bisphosphate (R00764, EC 2.7.1.90). Catalysed by diphosphate-dependent phosphofructokinase: pfp (TPECDC2_0542).
- D-Glucose 1-phosphate <=> alpha-D-Glucose 6-phosphate (R00959, EC 5.4.2.2). Catalysed by phosphoglucomutase: TPECDC2_0642.
- alpha-D-Glucose 6-phosphate <=> beta-D-Glucose 6-phosphate (R02739, EC 5.3.1.9). Catalysed by glucose-6-phosphate isomerase: pgi (TPECDC2_0475).
- beta-D-Glucose 6-phosphate <=> D-Glucono-1,5-lactone 6-phosphate. beta-D-Glucose 6-phosphate + NADP+ <=> D-Glucono-1,5-lactone 6-phosphate + NADPH + H+ (R02736, EC 1.1.1.363, 1.1.1.49). Catalysed by glucose-6-phosphate 1-dehydrogenase: zwf (TPECDC2_0478).
- D-Glucono-1,5-lactone 6-phosphate <=> 6-Phospho-D-gluconate. D-Glucono-1,5-lactone 6-phosphate + H2O <=> 6-Phospho-D-gluconate (R02035, EC 3.1.1.31). Catalysed by 6-phosphogluconolactonase: TPECDC2_0477.
- 6-Phospho-D-gluconate <=> D-Ribulose 5-phosphate. 6-Phospho-D-gluconate + NADP+ <=> D-Ribulose 5-phosphate + CO2 + NADPH + H+ (R01528, EC 1.1.1.44). Catalysed by 6-phosphogluconate dehydrogenase: gnd (TPECDC2_0331).
- 6-Phospho-D-gluconate <=> D-Ribulose 5-phosphate. 6-Phospho-D-gluconate + NAD+ <=> D-Ribulose 5-phosphate + CO2 + NADH + H+ (R10221, EC 1.1.1.343). Catalysed by 6-phosphogluconate dehydrogenase: gnd.
- beta-D-Glucose 6-phosphate <=> D-Glucono-1,5-lactone 6-phosphate. beta-D-Glucose 6-phosphate + NAD+ <=> D-Glucono-1,5-lactone 6-phosphate + NADH + H+ (R10907, EC 1.1.1.363). Catalysed by glucose-6-phosphate 1-dehydrogenase: zwf.
- alpha-D-Glucose 6-phosphate <=> beta-D-Fructose 6-phosphate (R02740, EC 5.3.1.9). Catalysed by glucose-6-phosphate isomerase: pgi.
- alpha-D-Glucose 6-phosphate <=> D-Fructose 6-phosphate (R13199, EC 5.3.1.9). Catalysed by glucose-6-phosphate isomerase: pgi.
- D-Glucose 1-phosphate <=> D-Glucose 6-phosphate (R08639, EC 5.4.2.2). Catalysed by phosphoglucomutase: TPECDC2_0642.
- D-Glucose 6-phosphate <=> D-Glucose. ATP + D-Glucose <=> ADP + D-Glucose 6-phosphate (R00299, EC 2.7.1.1). Catalysed by hexokinase: TPECDC2_0505.
- D-Glucose 6-phosphate <=> D-Fructose 6-phosphate (R00771, EC 5.3.1.9). Catalysed by glucose-6-phosphate isomerase: pgi.
- Aminofructose 6-phosphate <=> Iminoerythrose 4-phosphate. Aminofructose 6-phosphate + D-Ribose 5-phosphate <=> Iminoerythrose 4-phosphate + Sedoheptulose 7-phosphate (R06590, EC 2.2.1.1). Catalysed by transketolase: tktA.
- AMP <=> ADP. ATP + AMP <=> 2 ADP (R00127, EC 2.7.4.3). Catalysed by adenylate kinase: adk (TPECDC2_0595).
- Xanthosine 5'-phosphate <=> Xanthosine. Xanthosine 5'-phosphate + H2O <=> Xanthosine + Orthophosphate (R02719, EC 3.1.3.5). Catalysed by 5'/3'-nucleotidase: surE (TPECDC2_0419); 5'-nucleotidase / UDP-sugar diphosphatase: ushA (TPECDC2_0104).
- Xanthosine <=> Xanthine. Xanthosine + Orthophosphate <=> Xanthine + alpha-D-Ribose 1-phosphate (R02297, EC 2.4.2.1). Catalysed by purine-nucleoside phosphorylase: deoD (TPECDC2_0734).
- L-Asparagine <=> L-Aspartate. ATP + L-Aspartate + Ammonia <=> AMP + Diphosphate + L-Asparagine (R00483, EC 6.3.1.1). Catalysed by aspartate--ammonia ligase: asnA (TPECDC2_0556).
- beta-D-Glucose <=> beta-D-Glucose 6-phosphate. ATP + beta-D-Glucose <=> ADP + beta-D-Glucose 6-phosphate (R01600, EC 2.7.1.1). Catalysed by hexokinase: TPECDC2_0505.
- Apo-[acyl-carrier protein] <=> Acyl-carrier protein. CoA + Apo-[acyl-carrier protein] <=> Adenosine 3',5'-bisphosphate + Acyl-carrier protein (R01625, EC 2.7.8.7). Catalysed by holo-[acyl-carrier protein] synthase: acpS (TPECDC2_0828).
- alpha-D-Glucose <=> alpha-D-Glucose 6-phosphate. ATP + alpha-D-Glucose <=> ADP + alpha-D-Glucose 6-phosphate (R01786, EC 2.7.1.1). Catalysed by hexokinase: TPECDC2_0505.
- D-Fructose <=> D-Fructose 6-phosphate. ATP + D-Fructose <=> ADP + D-Fructose 6-phosphate (R00760, EC 2.7.1.1). Catalysed by hexokinase: TPECDC2_0505.

## Other genes on the map
- ppdK (TPECDC2_0746): pyruvate, phosphate dikinase [K01006; EC 2.7.9.1]

## Related pathways
- Glycolysis / Gluconeogenesis; Citrate cycle (TCA cycle); Pentose phosphate pathway; Purine metabolism; Alanine, aspartate and glutamate metabolism; Glycine, serine and threonine metabolism; Cysteine and methionine metabolism; Lysine biosynthesis; Carbapenem biosynthesis; Phenylalanine, tyrosine and tryptophan biosynthesis; Cyanoamino acid metabolism; Starch and sucrose metabolism; Streptomycin biosynthesis; Glycerophospholipid metabolism; Glyoxylate and dicarboxylate metabolism; Butanoate metabolism; Riboflavin metabolism; Pantothenate and CoA biosynthesis; Terpenoid backbone biosynthesis
